Cardiolipin Biosynthesis CL(i-12:0/i-16:0/a-17:0/20:0) (SMP0568873, PW602196)

Organism: Bos taurus
Category: Metabolite Pathway / Metabolic
Propagated by homology from SMP0442405

Reactions among these elements:
1. Dihydroxyacetone phosphate + NADH => Glycerol 3-phosphate + NAD; catalyst: Glycerol-3-phosphate dehydrogenase [NAD(+)], cytoplasmic (GPD1)
2. Isododecanoyl-CoA + Glycerol 3-phosphate => Coenzyme A + LysoPA(i-12:0/0:0); catalyst: Glycerol-3-phosphate acyltransferase
3. LysoPA(i-12:0/0:0) + Isohexadecanoyl-CoA => PA(i-12:0/i-16:0) + Coenzyme A; catalyst: 1-Acyl-sn-glycerol-3-phosphate acyltransferase epsilon
4. Cytidine triphosphate + PA(i-12:0/i-16:0) => Pyrophosphate + CDP-DG(i-12:0/i-16:0); catalyst: Phosphatidate cytidylyltransferase 2
5. CDP-DG(i-12:0/i-16:0) + Glycerol 3-phosphate => PGP(i-12:0/i-16:0) + Cytidine monophosphate; catalyst: CDP-diacylglycerol--glycerol-3-phosphate 3-phosphatidyltransferase, mitochondrial

Proteins:
Glycerol-3-phosphate dehydrogenase [NAD(+)], cytoplasmic (GPD1, Q5EA88); Glycerol-3-phosphate dehydrogenase [NAD(+)], cytoplasmic (GPD1, Q2HJE6); Phosphatidate cytidylyltransferase 2 (CDS2, A0JNC1); CDP-diacylglycerol--glycerol-3-phosphate 3-phosphatidyltransferase, mitochondrial (PGS1, Q2KJ28); Glycerol-3-phosphate acyltransferase; 1-Acyl-sn-glycerol-3-phosphate acyltransferase epsilon; Phosphatidylglycerophosphatase and protein-tyrosine phosphatase 1; Cardiolipin synthase

Genes in the diagram:
GPAM, AGPAT4, PTPMT1, CRLS1

Metabolites:
CDP-DG(i-12:0/i-16:0); Coenzyme A; Cytidine monophosphate; Cytidine triphosphate; Dihydroxyacetone phosphate; Glycerol 3-phosphate; Hydrogen Ion; Isododecanoyl-CoA; Isohexadecanoyl-CoA; LysoPA(i-12:0/0:0); NAD; NADH; PA(i-12:0/i-16:0); PG(16:0/16:0); PGP(i-12:0/i-16:0); Phosphate; Pyrophosphate; Water

Summary:
Cardiolipin (CL) is an important component of the inner mitochondrial membrane where it constitutes about 20% of the total lipid composition. It is essential for the optimal function of numerous enzymes that are involved in mitochondrial energy metabolism (Wikipedia). Cardiolipin biosynthesis occurs mainly in the mitochondria, but there also exists an alternative synthesis route for CDP-diacylglycerol that takes place in the endoplasmic reticulum. This second route may supplement this pathway. All membrane-localized enzymes are coloured dark green in the image. First, dihydroxyacetone phosphate (or glycerone phosphate) from glycolysis is used by the cytosolic enzyme glycerol-3-phosphate dehydrogenase [NAD(+)] to synthesize sn-glycerol 3-phosphate. Second, the mitochondrial outer membrane enzyme glycerol-3-phosphate acyltransferase esterifies an acyl-group to the sn-1 position of sn-glycerol 3-phosphate to form 1-acyl-sn-glycerol 3-phosphate (lysophosphatidic acid or LPA). Third, the enzyme 1-acyl-sn-glycerol-3-phosphate acyltransferase converts LPA into phosphatidic acid (PA or 1,2-diacyl-sn-glycerol 3-phosphate) by esterifying an acyl-group to the sn-2 position of the glycerol backbone. PA is then transferred to the inner mitochondrial membrane to continue cardiolipin synthesis. Fourth, magnesium-dependent phosphatidate cytidylyltransferase catalyzes the conversion of PA into CDP-diacylglycerol. Fifth, CDP-diacylglycerol--glycerol-3-phosphate 3-phosphatidyltransferase synthesizes phosphatidylglycerophosphate (PGP). Sixth, phosphatidylglycerophosphatase and protein-tyrosine phosphatase dephosphorylates PGP to form phosphatidylglycerol (PG). Last, cardiolipin synthase catalyzes the synthesis of cardiolipin by transferring a phosphatidyl group from a second CDP-diacylglycerol to PG. It requires a divalent metal cation cofactor.

References:
PMID 16305752, PMID 16276094, PMID 19393038